Transport Extracellular in Bacteroides thetaiotaomicron VPI-5482
Subsystem of modelJoint_HS_ALL_c400 (opencobra/cobratoolbox), a genome-scale metabolic model of Bacteroides thetaiotaomicron VPI-5482. It holds 13 reactions and 29 genes.

reaction | equation | compartment | EC | gene rule | PMID
LPCHLt2r: choline transport via proton symport, reversible | LPh [extracellular space] + LPchol [extracellular space] <=> LPh [cytosol] + LPchol [cytosol] | several | - | lp_3324 | -
LPCITt2r: citrate reversible transport via symport | LPh [extracellular space] + LPcit [extracellular space] <=> LPh [cytosol] + LPcit [cytosol] | several | - | lp_0594 | -
LPD_LACt2: D lactate transport via proton symport | LPh [extracellular space] + LPlac-D [extracellular space] <=> LPh [cytosol] + LPlac-D [cytosol] | several | - | lp_1814 | -
LPFUCt: L fucose transport via proton symport | LPh [extracellular space] + LPfuc-L [extracellular space] <=> LPh [cytosol] + LPfuc-L [cytosol] | several | - | lp_0498 | -
LPSERt2r: L-serine reversible transport via proton symport | LPh [extracellular space] + LPser-L [extracellular space] <=> LPh [cytosol] + LPser-L [cytosol] | several | - | lp_0502 | -
LPGALTpts: Galactitol transport via PEPPyr PTS | LPpep [cytosol] + LPgalt [extracellular space] => LPpyr [cytosol] + LPgalt1p [cytosol] | several | - | ((lp_3599 and lp_3600 and lp_3601) or (lp_3546 and lp_3547 and lp_3548)) and lp_1273 and lp_1274 | -
LPILEabc: L isoleucine transport via ABC system | LPh2o [cytosol] + LPatp [cytosol] + LPile-L [extracellular space] => LPh [cytosol] + LPadp [cytosol] + LPpi [cytosol] + LPile-L [cytosol] | several | - | lp_2981 and lp_2982 and lp_2983 and lp_2984 and lp_2985 | -
LPLEUabc: L leucine transport via ABC system | LPh2o [cytosol] + LPatp [cytosol] + LPleu-L [extracellular space] => LPh [cytosol] + LPadp [cytosol] + LPpi [cytosol] + LPleu-L [cytosol] | several | - | lp_2981 and lp_2982 and lp_2983 and lp_2984 and lp_2985 | -
LPMELIBt2: melibiose transport in via symport | LPh [extracellular space] + LPmelib [extracellular space] => LPh [cytosol] + LPmelib [cytosol] | several | - | lp_3486 | -
LPPTRCabc: putrescine transport via ABC system | LPh2o [cytosol] + LPatp [cytosol] + LPptrc [extracellular space] => LPh [cytosol] + LPadp [cytosol] + LPpi [cytosol] + LPptrc [cytosol] | several | - | lp_0318 and lp_0317 and lp_0316 and lp_0315 | -
LPSBTpts: D sorbitol transport via PEPPyr PTS | LPpep [cytosol] + LPsbt-D [extracellular space] => LPpyr [cytosol] + LPsbt6p [cytosol] | several | - | ((lp_3652 and lp_3653 and lp_3654) or (lp_3618 and lp_3619 and lp_3620)) and lp_1273 and lp_1274 | -
LPSPMDabc: spermidine transport via ABC system | LPh2o [cytosol] + LPatp [cytosol] + LPspmd [extracellular space] => LPh [cytosol] + LPadp [cytosol] + LPpi [cytosol] + LPspmd [cytosol] | several | - | lp_0318 and lp_0317 and lp_0316 and lp_0315 | -
LPVALabc: L valine transport via ABC system | LPh2o [cytosol] + LPatp [cytosol] + LPval-L [extracellular space] => LPh [cytosol] + LPadp [cytosol] + LPpi [cytosol] + LPval-L [cytosol] | several | - | lp_2981 and lp_2982 and lp_2983 and lp_2984 and lp_2985 | -

Genes: lp_3324, lp_0594, lp_1814, lp_0498, lp_3599, lp_3600, lp_3601, lp_3546, lp_3547, lp_3548, lp_1273, lp_1274, lp_2981, lp_2982, lp_2983, lp_2984, lp_2985, lp_3486, lp_0318, lp_0317, lp_0316, lp_0315, lp_3652, lp_3653, lp_3654, lp_3618, lp_3619, lp_3620, lp_0502